EMBL GEMs Veillonella magna DSM 19857: Folate Metabolism
Organism: Veillonella magna DSM 19857
11 reactions and 8 genes.
The model file names no subsystems; reactions are grouped by the subsystem or pathway that their identifiers have in BiGG, VMH, KEGG or MetaCyc, so a group may be only a fragment of its pathway.

1. Formimidoyltransferase cyclodeaminase reversible, EC 4.3.1.4
   2 H+ + 5forthf c → 5,10-Methenyltetrahydrofolate + Ammonium  (cytosol)

2. Methenyltetrahydrofolate cyclohydrolase, EC 3.5.4.9
   H2O + 5,10-Methenyltetrahydrofolate ⇌ 10-Formyltetrahydrofolate + H+  (cytosol)
   Genes: WP_028254528.1 or WP_028254529.1 or WP_028254883.1

3. Methylenetetrahydrofolate dehydrogenase (NADP), EC 1.5.1.5
   5,10-Methylenetetrahydrofolate + NADP+ ⇌ 5,10-Methenyltetrahydrofolate + NADPH  (cytosol)
   Genes: WP_028254883.1

4. Glycolaldehyde dehydrogenase, EC 1.2.1.21
   Glycolaldehyde + H2O + NAD+ → Glycolate + 2 H+ + NADH  (cytosol)

5. Formimidoyltransferase cyclodeaminase, EC 4.3.1.4
   L-Glutamate + 5forthf c ⇌ H+ + 5,6,7,8-Tetrahydrofolate + N-Formimidoyl-L-glutamate  (cytosol)
   Genes: ftcD

6. Formate-tetrahydrofolate ligase, EC 6.3.4.3
   ATP + Formate + 5,6,7,8-Tetrahydrofolate → 10-Formyltetrahydrofolate + ADP + Phosphate  (cytosol)
   Genes: WP_028254529.1

7. 2-amino-4-hydroxy-6-hydroxymethyldihydropteridine diphosphokinase
   ATP + 2 Amino 4 hydroxy 6 hydroxymethyl 7 8 dihydropteridine → AMP + H+ + 2 Amino 4 hydroxy 6 hydroxymethyl 7 8 dihydropteridine diphosphate  (cytosol)
   Genes: WP_028254995.1

8. Dihydropteroate synthase, EC 2.5.1.15
   4-Aminobenzoate + 2 Amino 4 hydroxy 6 hydroxymethyl 7 8 dihydropteridine diphosphate → Dihydropteroate + Diphosphate  (cytosol)
   Genes: WP_028254993.1

9. 5 10 methylenetetrahydrofolatereductase  NADPH, EC 1.5.1.20
   2 H+ + 5,10-Methylenetetrahydrofolate + NADPH → 5-Methyltetrahydrofolate + NADP+  (cytosol)
   Genes: WP_028254954.1

10. Dihydrofolate reductase
   7,8-Dihydrofolate + NADP+ ⇌ NADPH + Folate  (cytosol)
   Genes: WP_028255499.1

11. Folate reductase, EC 1.5.1.3
   NADPH + Folate → 7,8-Dihydrofolate + NADP+  (cytosol)
   Genes: WP_028255499.1

Genes: WP_028255499.1, WP_028254993.1, WP_028254529.1, ftcD, WP_028254995.1, WP_028254528.1, WP_028254883.1, WP_028254954.1